Sorghum_bicolor_SEED_model (dengxiao01/model_contorl): superpathway of branched chain amino acid biosynthesis
Organism: Sorghum bicolor
4 reactions and 3 genes.
The model file names no subsystems; reactions are grouped by the subsystem or pathway that their identifiers have in BiGG, VMH, KEGG or MetaCyc, so a group may be only a fragment of its pathway.

- NADP + 2,3-dihydroxy-isovalerate ⇌ NADPH + H+ + (2S)-2-hydroxy-2-methyl-3-oxobutanoate in the stroma_0. acetohydroxy acid reductoisomerase d0 (EC 1.1.1.86), encoded by Sobic.003G239900.1 or Sobic.009G239900.1.
- NADP + 2,3-Dihydroxy-3-methylvalerate ⇌ NADPH + H+ + 2-Aceto-2-hydroxybutanoate in the stroma_0. 2,3-dihydroxy-3-methylvalerate dehydrogenase (isomerizing) (EC 1.1.1.86), encoded by Sobic.003G239900.1 or Sobic.009G239900.1.
- 2,3-dihydroxy-isovalerate → H2O + 3-Methyl-2-oxobutanoate in the cytosol_0. alpha beta dihydroxyisovalerate dehydratase (EC 4.2.1.9), encoded by Sobic.007G167800.1.
- 2,3-dihydroxy-isovalerate → H2O + 3-Methyl-2-oxobutanoate in the stroma_0. alpha beta dihydroxyisovalerate dehydratase d0 (EC 4.2.1.9), encoded by Sobic.007G167800.1.

Genes: Sobic.003G239900.1, Sobic.009G239900.1, Sobic.007G167800.1